Heme and Siroheme Biosynthesis in Chlamydia pneumoniae AR39
Subsystem of Chlamydophila_pneumoniae_AR39_SEED_model (yw595/SEED), a genome-scale metabolic model of Chlamydia pneumoniae AR39. It holds 9 reactions and 8 genes.
The model file names no subsystems; reactions are grouped by the subsystem or pathway that their identifiers have in BiGG, VMH, KEGG or MetaCyc, so a group may be only a fragment of its pathway.

reaction | equation | compartment | EC | gene rule | PMID
Uroporphyrinogen-III carboxy-lyase | 4 H+ + UroporphyrinogenIII <=> 4 CO2 + CoproporphyrinogenIII | cytosol | 4.1.1.37 | peg.938 | -
coproporphyrinogen-III:S-adenosyl-L-methionine | 2 S-Adenosyl-L-methionine + CoproporphyrinogenIII <=> 2 CO2 + 2 L-Methionine + ProtoporphyrinogenIX + 2 5'-Deoxyadenosine | cytosol | 1.3.99.22 | peg.939 | -
Protoporphyrinogen-IX:oxygen oxidoreductase | 3 O2 + 2 ProtoporphyrinogenIX <=> 6 H2O + 2 Protoporphyrin | cytosol | 1.3.3.4 | peg.940 | -
Protoporphyrin ferro-lyase | Protoporphyrin + Fe2+ <=> Heme + 2 H+ | cytosol | 4.99.1.1 | peg.141 | -
Uroporphyrinogen I carboxy-lyase | 4 H+ + UroporphyrinogenI <=> 4 CO2 + CoproporphyrinogenI | cytosol | 4.1.1.37 | peg.938 | -
5-Aminolevulinate hydro-lyase(adding 5-aminolevulinate and | 2 5-Aminolevulinate => 2 H2O + H+ + Porphobilinogen | cytosol | 4.2.1.24 | peg.1 | -
Porphobilinogen ammonia-lyase (polymerizing) | H2O + 4 Porphobilinogen => 4 NH3 + Hydroxymethylbilane | cytosol | 4.3.1.8 | peg.697 | -
L-glutamate-semialdehyde: NADP+ | NADPH + H+ + L-Glutamyl-tRNA-Glu <=> NADP + L-Glutamate1-semialdehyde + tRNA-Glu | cytosol | 1.2.1.70 | peg.31 | -
(S)-4-Amino-5-oxopentanoate 4,5-aminomutase | 5-Aminolevulinate <=> L-Glutamate1-semialdehyde | cytosol | 5.4.3.8 | peg.610 | -